1496.3126.PATRIC.KEGGprot.bhi (csbl/cdifficile_diet_interactions): Glucosinolate biosynthesis
Organism: an organism or community that the file does not name
6 reactions and 1 gene.
The model file names no subsystems; reactions are grouped by the subsystem or pathway that their identifiers have in BiGG, VMH, KEGG or MetaCyc, so a group may be only a fragment of its pathway.
The model names genes by KEGG entries, such as cdf:CD630_09900. These are probably homologs, not this organism's own genes.

1. 2-(2'-methylthio)ethylmalate hydroxymutase (rxn13975_c), EC 5.4.4.-
   2-(2'-Methylthio)ethylmalate <-> 3-(2'-Methylthio)ethylmalate  (cytosol)
   Genes: cdf:CD630_09900

2. 2-(3'-methylthio)heptylmalate hydroxymutase (rxn14156_c), EC 5.4.4.-
   2-(7'-Methylthio)heptylmalate <-> 3-(7'-Methylthio)heptylmalate  (cytosol)
   Genes: cdf:CD630_09900

3. 2-(3'-methylthio)butylmalate hydroxymutase (rxn14059_c), EC 5.4.4.-
   2-(4'-Methylthio)butylmalate <-> 3-(4'-Methylthio)butylmalate  (cytosol)
   Genes: cdf:CD630_09900

4. 2-(3'-methylthio)pentylmalate hydroxymutase (rxn14278_c), EC 5.4.4.-
   2-(5'-Methylthio)pentylmalate <-> 3-(5'-Methylthio)pentylmalate  (cytosol)
   Genes: cdf:CD630_09900

5. 2-(3'-methylthio)hexylmalate hydroxymutase (rxn13995_c), EC 5.4.4.-
   2-(6'-Methylthio)hexylmalate <-> 3-(6'-Methylthio)hexylmalate  (cytosol)
   Genes: cdf:CD630_09900

6. 2-(3'-methylthio)propylmalate hydroxymutase (rxn14248_c), EC 5.4.4.-
   2-(3'-Methylthio)propylmalate <-> 3-(3'-Methylthio)propylmalate  (cytosol)
   Genes: cdf:CD630_09900